Path2Models BMID000000142535: Propanoate metabolism
Organism: Chlamydia trachomatis E/SW3
3 reactions and 6 genes.
The model assigns no subsystems; reactions are grouped by the KEGG pathway of their KEGG reaction, so a group may be only a fragment of its pathway. Arrows are two-way because the pipeline did not curate directions.

reaction | equation | compartment | EC | gene rule | PMID
Acetyl-CoA:carbon-dioxide ligase (ADP-forming) | H(+) + malonyl-CoA(5-) + ADP + phosphate <=> acetyl-CoA(4-) + ATP + bicarbonate | intracellular | 6.4.1.2 | ESW3_1241 or ESW3_1251 or ESW3_2671 or ESW3_2951 | -
Succinate:CoA ligase (ADP-forming) | ADP + phosphate + succinyl-CoA(5-) <=> CoA + succinate(2-) + ATP | intracellular | 6.2.1.4, 6.2.1.5 | ESW3_8361 or ESW3_8371 | -
Succinate:CoA ligase (GDP-forming) | H(+) + CoA + succinate(2-) + GTP <=> GDP(2-) + phosphate + succinyl-CoA(5-) | intracellular | 6.2.1.4 | ESW3_8361 or ESW3_8371 | -

Genes: ESW3_8361, ESW3_8371, ESW3_1241, ESW3_1251, ESW3_2671, ESW3_2951